One subsystem of SGB_010 (petemeng/metagenomics-best-practices), a genome-scale metabolic model of an organism or community that the file does not name: 13 reactions and 5 genes.

1. 2-phospho-D-glycerate hydro-lyase (phosphoenolpyruvate-forming), EC 4.2.1.11
   2-Phospho-D-glycerate <=> H2O + Phosphoenolpyruvate  (cytosol)
   Genes: SGB_010__k141_21780_19
   KEGG R00658; MetaNetX MNXR97932

2. ATP:pyruvate 2-O-phosphotransferase, EC 2.7.1.40
   H+ + ADP + Phosphoenolpyruvate => Pyruvate + ATP  (cytosol)
   Genes: SGB_010__k141_52724_10
   KEGG R00200; MetaNetX MNXR103371

3. GTP:pyruvate 2-O-phosphotransferase, EC 2.7.1.40
   H+ + Phosphoenolpyruvate + GDP => Pyruvate + GTP  (cytosol)
   Genes: SGB_010__k141_52724_10
   KEGG R00430; MetaNetX MNXR100460

4. CTP:pyruvate 2-O-phosphotransferase, EC 2.7.1.40
   H+ + Phosphoenolpyruvate + CDP => Pyruvate + CTP  (cytosol)
   Genes: SGB_010__k141_52724_10
   KEGG R00572; MetaNetX MNXR103373

5. UTP:pyruvate 2-O-phosphotransferase, EC 2.7.1.40
   H+ + UDP + Phosphoenolpyruvate => Pyruvate + UTP  (cytosol)
   Genes: SGB_010__k141_52724_10
   KEGG R00659; MetaNetX MNXR103372

6. ITP:pyruvate 2-O-phosphotransferase, EC 2.7.1.40
   H+ + Phosphoenolpyruvate + IDP => Pyruvate + ITP  (cytosol)
   Genes: SGB_010__k141_52724_10
   KEGG R00724; MetaNetX MNXR103374

7. dATP:pyruvate 2-O-phosphotransferase, EC 2.7.1.40
   H+ + Phosphoenolpyruvate + dADP => Pyruvate + dATP  (cytosol)
   Genes: SGB_010__k141_52724_10
   KEGG R01138; MetaNetX MNXR97145

8. dGTP:pyruvate 2-O-phosphotransferase, EC 2.7.1.40
   H+ + Phosphoenolpyruvate + dGDP => Pyruvate + dGTP  (cytosol)
   Genes: SGB_010__k141_52724_10
   KEGG R01858; MetaNetX MNXR95613

9. NTP:pyruvate O2-phosphotransferase, EC 2.7.1.40
   H+ + Phosphoenolpyruvate + NDP => Pyruvate + NTP  (cytosol)
   Genes: SGB_010__k141_52724_10
   KEGG R02320; MetaNetX MNXR107441

10. D-glyceraldehyde 3-phosphate:NADP+ oxidoreductase, EC 1.2.1.90
   H2O + NADP + Glyceraldehyde3-phosphate => 2 H+ + 3-Phosphoglycerate + NADPH  (cytosol)
   Genes: SGB_010__k141_30990_10
   KEGG R01058; MetaNetX MNXR106811

11. 2-Phospho-D-glycerate 2,3-phosphomutase, EC 5.4.2.12
   2-Phospho-D-glycerate <=> 3-Phosphoglycerate  (cytosol)
   Genes: SGB_010__k141_57727_72 or SGB_010__k141_731_12
   KEGG R01518; MetaNetX MNXR102547

12. 3-Phospho-D-erythronate hydro-lyase, EC 4.2.1.11
   3-Phospho-D-erythronate <=> H2O + Phosphoenol-4-deoxy-3-tetrulosonate  (cytosol)
   Genes: SGB_010__k141_21780_19
   KEGG R04206; MetaNetX MNXR108733

13. glyceraldehyde-3-phosphate dehydrogenase [NAD], EC 1.2.1.90
   H2O + NAD + Glyceraldehyde3-phosphate => 2 H+ + 3-Phosphoglycerate + NADH  (cytosol)
   Genes: SGB_010__k141_30990_10

Subsystem: Entner-Doudoroff pathway III (semi-phosphorylative)